Exchange and demand reactions in Methylobacterium populi BJ001
Subsystem of EMBL GEMs Methylobacterium populi BJ001, a genome-scale metabolic model of Methylobacterium populi BJ001. It holds 177 reactions.

Boundary reactions, extracellular space, both ways: D-Glucose; H2O; H+; 2-Phosphoglycolate; D-Glycerate 2-phosphate; L-Leucine; 3 Hydroxyphenylacetic acid; 3-Methylbutanoic acid; 3-Oxoadipate; 3-Phospho-D-glycerate; 4-Hydroxybenzoate; 4-Hydroxy-L-threonine; Chloride; Dextrin; L-Arabinose; L Arabinitol; Acetoacetate; Acetaldehyde; Acetate; Choline; Cis-Aconitate; Phosphate; R Acetoin; Adenosine; Ammonium; Adenine; Acetamide; 2-Oxoglutarate; L-Malate; D-Alanyl-D-alanine; L-Asparagine; D-Alanine; L-Arginine; D Arabinose; Fe3+; L-Lysine; Ornithine; L-Aspartate; Arsenite; Arsenate; Potassium; L-Proline; Beta-Alanine; Cellobiose; Methanol; Butanesulfonate; Butanesulfonate; Butyrate (n-C4:0); Benzoate; Calcium; Citrate; Magnesium; Mn2+; Co2+; Zinc; Succinate; CO2; Coenzyme A; Cu2+; Cu+; Cyanate; O2; L-Glutamate; Cytidine; Diacetyl; Deoxyadenosine; Decanoate (n-C10:0); Deoxycytidine; D-Lactate; Deoxyribose; Deoxyuridine; D-Galacturonate; Ethanolamine; Ethanesulfonate; Ethanesulfonate; Ethanol; H2; Fe2+; Enterochelin; Fe-enterobactin; Formamide; Folate; D-Fructose; Fumarate; D-Galactose; D-Glucarate; D-Glucuronate; Glycerol 3-phosphate; Glycine betaine; Glycolate; Glycerol; Guanine; Hydrogen sulfide; Hexanesulfonate; L-Homoserine; 4-Hydroxyphenylacetate; Hypoxanthine; Taurine; Isobutyrate; Isocitrate; L-Isoleucine; Myo-Inositol; Isethionic acid; Isethionate; KDO(2)-lipid IV(A); Lactose; L-Lactate; D-Malate; Maltoheptaose; Maltohexaose; Two linked disacharide pentapeptide murein units (uncrosslinked, middle of chain); Two disacharide linked murein units, pentapeptide crosslinked tetrapeptide (A2pm->D-ala) (middle of chain); Two disacharide linked murein units, pentapeptide corsslinked tripeptide (A2pm->A2pm) (middle of chain); Three linked disacharide pentapeptide murein units (uncrosslinked, middle of chain); Three disacharide linked murein units (pentapeptide crosslinked tetrapeptide (A2pm->D-ala) tetrapeptide corsslinked tetrapeptide (A2pm->D-ala)) (middle of chain); Two disacharide linked murein units, tetrapeptide corsslinked tetrapeptide (A2pm->D-ala) (middle of chain); Three disacharide linked murein units (tetrapeptide crosslinked tetrapeptide (A2pm->D-ala) & tetrapeptide corsslinked tetrapeptide (A2pm->D-ala)) (middle of chain); Two linked disacharide pentapeptide and tetrapeptide murein units (uncrosslinked, middle of chain); Two linked disacharide tetrapeptide murein units (uncrosslinked, middle of chain); Two linked disacharide tetrapeptide and tripeptide murein units (uncrosslinked, middle of chain); Two linked disacharide pentapeptide and tripeptide murein units (uncrosslinked, middle of chain); Melibiose; Molybdate; Undecaprenyl-diphospho-N-acetylmuramoyl-(N-acetylglucosamine)-L-ala-D-glu-meso-2,6-diaminopimeloyl-D-ala-D-ala; Undecaprenyl diphosphate; Methanesulfonate; NMN; Nitrite; N Ribosylnicotinamide C11H15N2O5; Nitrate; Nitric oxide; Uridine; Oxaloacetate; Undecaprenyl diphosphate galactose-rhamnose-mannose-abequose-acetyl; Octanoate (n-C8:0); Orotate; Phenylacetic acid; Phthiocerol dimycocerosate A (Mtb); Propionate (n-C3:0); Phenylpropanoate; L-Prolinylglycine; Putrescine; Pyridoxamine; Pyruvate; Quinate; Sulfate; Urate; L-Valine; Raffinose; Ribitol.

Boundary reactions, extracellular space, both ways: Spermidine; Urea; Salmochelin-S4-Fe-III; Salmochelin-S4; D-Sorbitol; Shikimate; Sulfite; Sulfur; Sulfoacetate; Sulfoacetate; D-tartrate; L-tartrate; Tetrathionate; Thiamin; Thymidine; Toluene; Thiosulfate; Vanillin; Vanillate; Xanthine.

Boundary reactions, cytosol, leaves the system: P-Cresol; 4-Hydroxy-benzyl alcohol; 5'-deoxyribose; Bis-molybdopterin guanine dinucleotide; Heme O; Lipoate (protein bound); Siroheme.